One subsystem of Gut microbiome atlas model msp_0554, a genome-scale metabolic model of Anaerostipes hadrus 2 (metagenomic species pangenome msp_0554): 8 reactions.
The model file names no subsystems; reactions are grouped by the subsystem or pathway that their identifiers have in BiGG, VMH, KEGG or MetaCyc, so a group may be only a fragment of its pathway.

reaction | equation | compartment | EC | gene rule | PMID
5'-deoxy-5-fluorocytidine aminohydrolase | NH3 + Doxifluridine => H2O + H+ + 5'-Deoxy-5-fluorocytidine | cytosol | 3.5.4.5 | - | -
5-fluorouridine monophosphate:diphosphate | PRPP + 5-FU => PPi + 5-Fluorouridine monophosphate | cytosol | 2.4.2.10 | - | -
ATP:5-fluorouridine 5'-phosphotransferase | ATP + 5-Fluorouridine <=> ADP + 5-Fluorouridine monophosphate | cytosol | 2.7.1.48 | - | -
6-thioinosine 5'-monophosphate:diphosphate | PRPP + Mercaptopurine <=> PPi + 6-Thioinosine 5'-monophosphate | cytosol | 2.4.2.8 | - | -
6-thioinosine 5'-monophosphate:NAD+ oxidoreductase | H2O + NAD + 6-Thioinosine 5'-monophosphate <=> NADH + H+ + 6-Thioxanthine 5'-monophosphate | cytosol | 1.1.1.205 | - | -
6-methylthiopurine 5'-monophosphate ribonucleotide:diphosphate | PRPP + 6-Methylmercaptopurine => PPi + 6-Methylthioinosine-5'-monophosphate | cytosol | 2.4.2.8 | - | -
6-thioguanosine monophosphate:diphosphate | PRPP + Thioguanine <=> PPi + 6-Thioguanosine monophosphate | cytosol | 2.4.2.8 | - | -
6-thioxanthine 5'-monophosphate:L-glutamine amido-ligase | PPi + AMP + L-Glutamate + H+ + 6-Thioguanosine monophosphate => H2O + ATP + L-Glutamine + 6-Thioxanthine 5'-monophosphate | cytosol | 6.3.5.2 | - | -

Subsystem: Drug metabolism - other enzymes